One subsystem of AGORA2 Obesumbacterium proteus ATCC 12841, a genome-scale metabolic model of Obesumbacterium proteus ATCC 12841, version 2.01: 16 reactions and 17 genes.
Reactions are grouped by the subsystem they have in other AGORA2 strains.

1. arabinose-5-phosphate isomerase, EC 5.3.1.13
   D-ribulose 5-phosphate(2-) <=> D-Arabinose 5-phosphate  (cytoplasm)
   Genes: M993_RS04360
   MetaNetX MNXR300

2. altronate hydrolase, EC 4.2.1.7
   D-Altronate => 2-Dehydro-3-deoxy-D-gluconate + H2O  (cytoplasm)
   Genes: M993_RS09125
   MetaNetX MNXR686

3. 2-dehydro-3-deoxygluconokinase, EC 2.7.1.178, 2.7.1.45
   2-Dehydro-3-deoxy-D-gluconate + ATP => 2-Dehydro-3-deoxy-D-gluconate 6-phosphate + ADP + H+  (cytoplasm)
   Genes: M993_RS06575

4. L-arabinose isomerase, EC 5.3.1.4
   L-arabinose <=> L-Ribulose  (cytoplasm)
   Genes: M993_RS17675
   MetaNetX MNXR5440

5. glucuronate isomerase (D-glucuronate), EC 5.3.1.12
   D-glucuronate <=> D-Fructuronate  (cytoplasm)
   Genes: M993_RS09115
   MetaNetX MNXR2849

6. Mannonate oxidoreductase, EC 1.1.1.57
   D-Mannonate + NAD+ <=> D-Fructuronate + H+ + NADH  (cytoplasm)
   Genes: M993_RS21175 or M993_RS14630
   MetaNetX MNXR3421

7. glucuronate isomerase (D-galacturonate), EC 5.3.1.12
   D-Galacturonate <=> D-Tagaturonate  (cytoplasm)
   Genes: M993_RS09115
   MetaNetX MNXR84894

8. tagaturonate reductase, EC 1.1.1.58
   D-Altronate + NAD+ <=> H+ + NADH + D-Tagaturonate  (cytoplasm)
   Genes: M993_RS09120
   MetaNetX MNXR4977

9. 3-keto-L-gulonate 6-phosphate decarboxylase, EC 4.1.1.85
   3-keto-L-gulonate-6-phosphate + H+ => CO2 + L-Xylulose 5-phosphate  (cytoplasm)
   Genes: M993_RS06105
   MetaNetX MNXR3177

10. L-ribulose-5-phosphate 3-epimerase
   L-Ribulose 5-phosphate <=> L-Xylulose 5-phosphate  (cytoplasm)
   Genes: M993_RS06110
   MetaNetX MNXR5347

11. D-mannonate hydrolyase, EC 4.2.1.8
   D-Mannonate => 2-Dehydro-3-deoxy-D-gluconate + H2O  (cytoplasm)
   Genes: M993_RS21180
   MetaNetX MNXR3617

12. L-ribulose-phosphate 4-epimerase, EC 5.1.3.4
   L-Ribulose 5-phosphate <=> D-xylulose 5-phosphate(2-)  (cytoplasm)
   Genes: M993_RS06115 or M993_RS19085 or M993_RS04605
   MetaNetX MNXR4588

13. Rhamnulokinase, EC 2.7.1.5
   ATP + L-xylulose <=> ADP + H+ + L-Xylulose 1-phosphate  (cytoplasm)
   Genes: M993_RS19675
   MetaNetX MNXR73818

14. xylose isomerase, EC 5.3.1.5
   aldehydo-D-xylose <=> D-xylulose  (cytoplasm)
   Genes: M993_RS07125
   MetaNetX MNXR93714

15. 3-Dehydro-L-gulonate:NAD+ 2-oxidoreductase, EC 1.1.1.130
   3-dehydro-L-gulonate + NADP+ <=> (4R,5S)-4,5,6-trihydroxy-2,3-dioxohexanoate + H+ + NADPH  (cytoplasm)
   Genes: M993_RS04640
   MetaNetX MNXR5409

16. 2,3 dioxo-L-gulonate reductase, EC 1.1.1.-
   (4R,5S)-4,5,6-trihydroxy-2,3-dioxohexanoate + H+ + NADH => 3-dehydro-L-gulonate + NAD+  (cytoplasm)
   Genes: M993_RS04640
   MetaNetX MNXR1722

Subsystem: Pentose and glucuronate interconversions